AGORA2 Streptococcus pneumoniae ST556: Pentose and glucuronate interconversions
Organism: Streptococcus pneumoniae ST556
6 reactions and 4 genes.

reaction | equation | compartment | EC | gene rule | PMID
ABTOXy: L-arabinitol:NADP oxidoreductase | L-arabinitol + Nicotinamide adenine dinucleotide phosphate <-> L-arabinose + proton + Nicotinamide adenine dinucleotide phosphate - reduced | cytosol | 1.1.1.21 | MYY_RS04185 | -
ARAI: L-arabinose isomerase | L-arabinose <-> L-Ribulose | cytosol | 5.3.1.4 | - | -
DDGLK: 2-dehydro-3-deoxygluconokinase | 2-Dehydro-3-deoxy-D-gluconate + ATP -> 2-Dehydro-3-deoxy-D-gluconate 6-phosphate + ADP + proton | cytosol | 2.7.1.178, 2.7.1.45 | MYY_RS02065 | -
RB5PE: L-ribulose-5-phosphate 3-epimerase | L-Ribulose 5-phosphate <-> L-Xylulose 5-phosphate | cytosol | 5.1.3.22, 5.-.-.- | 1130804.3.1941_38.peg | -
RBP4E: L-ribulose-phosphate 4-epimerase | L-Ribulose 5-phosphate <-> D-xylulose 5-phosphate(2-) | cytosol | 5.1.3.4 | MYY_RS10245 | -
XYLI1: xylose isomerase | aldehydo-D-xylose <-> D-xylulose | cytosol | 5.3.1.5 | - | -